Methane metabolism in Methylobacterium nodulans (strain ORS2060 / LMG 21967)
Subsystem of Path2Models BMID000000141570, a genome-scale metabolic model of Methylobacterium nodulans (strain ORS2060 / LMG 21967). It holds 38 reactions and 141 genes.
The model assigns no subsystems; reactions are grouped by the KEGG pathway of their KEGG reaction, so a group may be only a fragment of its pathway. Arrows are two-way because the pipeline did not curate directions.

1. D-fructose-1,6-bisphosphate D-glyceraldehyde-3-phosphate-lyase (glycerone-phosphate-forming), EC 4.1.2.13
   D-fructofuranose 1,6-bisphosphate(4-) ⇌ D-glyceraldehyde 3-phosphate + glycerone phosphate  (intracellular)
   Genes: Mnod_3208 or Mnod_7283 or MetaCyc_GCZK_4695_MONOMER or MetaCyc_GCZK_3235_MONOMER or MetaCyc_GCZK_7367_MONOMER

2. D-Fructose-1,6-bisphosphate 1-phosphohydrolase, EC 3.1.3.11
   H2O + D-fructofuranose 1,6-bisphosphate(4-) ⇌ beta-D-fructofuranose 6-phosphate(2-) + phosphate  (intracellular)
   Genes: Mnod_0319 or Mnod_3263 or MetaCyc_GCZK_3290_MONOMER or MetaCyc_GCZK_327_MONOMER

3. ATP:D-fructose-6-phosphate 1-phosphotransferase, EC 2.7.1.11
   H(+) + D-fructofuranose 1,6-bisphosphate(4-) + ADP ⇌ ATP + beta-D-fructofuranose 6-phosphate(2-)  (intracellular)
   Genes: Mnod_0319 or Mnod_3263 or MetaCyc_GCZK_689_MONOMER

4. 3-Phosphoserine:2-oxoglutarate aminotransferase, EC 2.6.1.52
   2-oxoglutarate + O-phospho-L-serine ⇌ 3-phospho-hydroxypyruvate + L-glutamate  (intracellular)
   Genes: Mnod_6799 or Mnod_6961 or MetaCyc_GCZK_6878_MONOMER or MetaCyc_GCZK_7040_MONOMER

5. 3-Phospho-D-glycerate:NAD+ 2-oxidoreductase, EC 1.1.1.95
   H(+) + NADH(2-) + 3-phospho-hydroxypyruvate ⇌ 3-phospho-D-glycerate + NAD(+)  (intracellular)
   Genes: Mnod_2863 or Mnod_6798 or MetaCyc_GCZK_6877_MONOMER

6. 2-Phospho-D-glycerate 2,3-phosphomutase, EC 5.4.2.1, 5.4.2.4
   3-phospho-D-glycerate ⇌ 2-phospho-D-glycerate  (intracellular)
   Genes: Mnod_0444 or Mnod_1087 or Mnod_2680 or Mnod_5852 or MetaCyc_GCZK_134_MONOMER or MetaCyc_GCZK_188_MONOMER or MetaCyc_GCZK_452_MONOMER or MetaCyc_GCZK_1098_MONOMER or MetaCyc_GCZK_5912_MONOMER or MetaCyc_GCZK_2706_MONOMER

7. 2-phospho-D-glycerate hydro-lyase (phosphoenolpyruvate-forming), EC 4.2.1.11
   H2O + phosphoenolpyruvate ⇌ 2-phospho-D-glycerate  (intracellular)
   Genes: Mnod_6511 or Mnod_7783 or MetaCyc_GCZK_6583_MONOMER or MetaCyc_GCZK_8284_MONOMER

8. ATP:(R)-glycerate 2-phosphotransferase, EC 2.7.1.165, 2.7.1.31
   H(+) + 2-phospho-D-glycerate + ADP ⇌ D-glycerate + ATP  (intracellular)
   Genes: Mnod_0654 or MetaCyc_GCZK_661_MONOMER

9. D-Glycerate:NAD+ 2-oxidoreductase, EC 1.1.1.26, 1.1.1.29, 1.1.1.79, 1.1.1.81
   H(+) + NADH(2-) + 3-hydroxypyruvate ⇌ D-glycerate + NAD(+)  (intracellular)
   Genes: Mnod_7113 or Mnod_1511 or Mnod_2906 or Mnod_5964 or Mnod_0378

10. (S)-malate:NAD+ oxidoreductase, EC 1.1.1.299, 1.1.1.37, 1.1.1.38
   H(+) + NADH(2-) + oxaloacetate ⇌ NAD(+) + (S)-malate  (intracellular)
   Genes: Mnod_1123 or MetaCyc_GCZK_1299_MONOMER

11. (S)-Malate:CoA ligase (ADP-forming), EC 6.2.1.9
   CoA + ATP + (S)-malate ⇌ (S)-malyl-CoA + ADP + phosphate  (intracellular)
   Genes: Mnod_7116 or Mnod_7117 or MetaCyc_GCZK_7199_MONOMER

12. (3S)-3-carboxy-3-hydroxypropanoyl-CoA glyoxylate-lyase (acetyl-CoA-forming), EC 4.1.3.24
   acetyl-CoA(4-) + glyoxylate ⇌ (S)-malyl-CoA  (intracellular)
   Genes: Mnod_7119 or Mnod_7178 or MetaCyc_GCZK_7202_MONOMER

13. Formate:NAD+ oxidoreductase, EC 1.2.1.2
   formate + NAD(+) ⇌ NADH(2-) + CO(2)  (intracellular)
   Genes: Mnod_0253 or Mnod_0255 or Mnod_0256 or Mnod_0257 or Mnod_5226 or Mnod_5278 or Mnod_5279 or Mnod_5280 or MetaCyc_GCZK_7871_MONOMER or MetaCyc_GCZK_263_MONOMER or MetaCyc_GCZK_5280_MONOMER or MetaCyc_GCZK_5334_MONOMER or MetaCyc_GCZK_6960_MONOMER

14. phosphate:oxaloacetate carboxy-lyase (adding phosphate;phosphoenolpyruvate-forming), EC 4.1.1.31
   H(+) + oxaloacetate + phosphate ⇌ CO(2) + H2O + phosphoenolpyruvate  (intracellular)
   Genes: Mnod_4503 or Mnod_7118 or Mnod_5431

15. carbon-monoxide,water:ferredoxin oxidoreductase, EC 1.2.7.4
   CO(2) + reduced ferredoxin ⇌ oxidized ferredoxin + H2O + carbon monoxide(1+)  (intracellular)
   Genes: Mnod_1749 or Mnod_1751 or Mnod_2020 or Mnod_2021 or Mnod_3165 or Mnod_5304

16. carbon monoxide dehydrogenase/acetyl-CoA synthase (CODH/ACS), EC 1.2.7.4, 1.2.99.2, 2.1.1.245, 2.3.1.-, 2.3.1.169
   H(+) + acetyl-CoA(4-) + 5,6,7,8-tetrahydromethanopterin(3-) ⇌ CoA + 5-methyl-5,6,7,8-tetrahydromethanopterin + carbon monoxide(1+)  (intracellular)
   Genes: Mnod_1749 or Mnod_1751 or Mnod_2020 or Mnod_2021 or Mnod_3165 or Mnod_5304

17. pyruvate:ferredoxin 2-oxidoreductase (CoA-acetylating), EC 1.2.7.-, 1.2.7.1
   H(+) + CO(2) + reduced ferredoxin + acetyl-CoA(4-) ⇌ CoA + oxidized ferredoxin + pyruvate  (intracellular)
   Genes: Mnod_1130 or Mnod_3376 or Mnod_3377 or Mnod_3378 or Mnod_5820 or Mnod_6515 or Mnod_6516 or Mnod_6518 or Mnod_6519 or Mnod_7191 or Mnod_7192 or Mnod_7193

18. ATP:pyruvate,water phosphotransferase, EC 2.7.9.2
   H2O + pyruvate + ATP ⇌ 2 H(+) + AMP + phosphoenolpyruvate + phosphate  (intracellular)
   Genes: Mnod_0655 or Mnod_1446 or Mnod_2104 or Mnod_3090 or Mnod_5962

19. Formylmethanofuran:(acceptor) oxidoreductase, EC 1.2.99.5
   4 H(+) + methanofuranate(4-) + CO(2) + AH2 ⇌ N-formylmethanofuran(5-) + H2O + an oxidized electron acceptor  (intracellular)
   Genes: Mnod_5997 or Mnod_5999 or Mnod_6000 or MetaCyc_GCZK_6063_MONOMER or MetaCyc_GCZK_6065_MONOMER

20. Formylmethanofuran:5,6,7,8-tetrahydromethanopterin 5-formyltransferase, EC 2.3.1.101
   H(+) + N-formylmethanofuran(5-) + 5,6,7,8-tetrahydromethanopterin(3-) ⇌ methanofuranate(4-) + N(5)-formyl-5,6,7,8-tetrahydromethanopterin(3-)  (intracellular)
   Genes: Mnod_5998 or MetaCyc_GCZK_6064_MONOMER

21. R08060, EC 1.2.99.5
   N-formylmethanofuran(5-) + H2O ⇌ methanofuranate(4-) + formate  (intracellular)
   Genes: Mnod_5997 or Mnod_5999 or Mnod_6000

22. formate:NADP+ oxidoreductase, EC 1.2.1.2, 1.2.1.43
   formate + NADP(+) ⇌ CO(2) + NADPH  (intracellular)
   Genes: Mnod_0253 or Mnod_0255 or Mnod_0256 or Mnod_0257 or Mnod_5226 or Mnod_5278 or Mnod_5279 or Mnod_5280 or MetaCyc_GCZK_7871_MONOMER or MetaCyc_GCZK_263_MONOMER or MetaCyc_GCZK_5280_MONOMER or MetaCyc_GCZK_5334_MONOMER

23. 5,10-Methenyltetrahydromethanopterin 10-hydrolase (decyclizing), EC 3.5.4.27
   H2O + 5,10-(methanylylidene)tetrahydromethanopterin(2-) ⇌ H(+) + N(5)-formyl-5,6,7,8-tetrahydromethanopterin(3-)  (intracellular)
   Genes: Mnod_6004 or MetaCyc_GCZK_6070_MONOMER

24. methanol:NAD+ oxidoreductase, EC 1.1.1.244
   H(+) + NADH(2-) + formaldehyde ⇌ methanol + NAD(+)  (intracellular)
   Genes: Mnod_5249 or Mnod_6547 or Mnod_8037 or Mnod_8040 or Mnod_8179 or Mnod_2345 or Mnod_8030 or Mnod_8031 or Mnod_8032 or Mnod_8033 or Mnod_8034 or Mnod_8038 or Mnod_8039 or MetaCyc_GCZK_8538_MONOMER

25. methanol:ferricytochrome-c oxidoreductase, EC 1.1.2.7
   2 H(+) + 2 ferrocytochrome c + formaldehyde ⇌ methanol + 2 ferricytochrome c  (intracellular)
   Genes: Mnod_2345 or Mnod_8030 or Mnod_8031 or Mnod_8032 or Mnod_8033 or Mnod_8034 or Mnod_8037 or Mnod_8038 or Mnod_8039 or Mnod_8040 or Mnod_5249 or Mnod_6547 or Mnod_8179

26. Methanol:oxygen oxidereductase, EC 1.1.3.13
   hydrogen peroxide + formaldehyde ⇌ methanol + dioxygen  (intracellular)
   Genes: Mnod_5249 or Mnod_6547 or Mnod_8037 or Mnod_8040 or Mnod_8179 or Mnod_2345 or Mnod_8030 or Mnod_8031 or Mnod_8032 or Mnod_8033 or Mnod_8034 or Mnod_8038 or Mnod_8039

27. O-phospho-L-serine phosphohydrolase, EC 3.1.3.2, 3.1.3.26, 3.1.3.3, 3.1.3.8
   H2O + O-phospho-L-serine ⇌ L-serine + phosphate  (intracellular)
   Genes: Mnod_6707 or MetaCyc_GCZK_6780_MONOMER

28. L-Serine:glyoxylate aminotransferase, EC 2.6.1.45
   L-serine + glyoxylate ⇌ glycine + 3-hydroxypyruvate  (intracellular)
   Genes: Mnod_2767 or Mnod_4911 or Mnod_7112 or Mnod_3404 or Mnod_5297 or Mnod_8588 or MetaCyc_GCZK_2793_MONOMER or MetaCyc_GCZK_4963_MONOMER or MetaCyc_GCZK_7195_MONOMER

29. 5,10-Methylenetetrahydrofolate:glycine hydroxymethyltransferase, EC 2.1.2.1
   (6R)-5,10-methylenetetrahydrofolate + H2O + glycine ⇌ L-serine + (6S)-5,6,7,8-tetrahydrofolate  (intracellular)
   Genes: Mnod_3404 or Mnod_5297 or Mnod_8588 or Mnod_6035 or MetaCyc_GCZK_3431_MONOMER or MetaCyc_GCZK_5351_MONOMER or MetaCyc_GCZK_5929_MONOMER or MetaCyc_GCZK_8102_MONOMER

30. 5,10-methylenetetrahydromethanopterin:glycine hydroxymethyltransferase, EC 2.1.2.-, 2.1.2.1
   H2O + glycine + 5,10-methylenetetrahydromethanopterin(3-) ⇌ L-serine + 5,6,7,8-tetrahydromethanopterin(3-)  (intracellular)
   Genes: Mnod_3404 or Mnod_5297 or Mnod_8588

31. R08058, EC 4.3.-.-
   H2O + 5,10-methylenetetrahydromethanopterin(3-) ⇌ formaldehyde + 5,6,7,8-tetrahydromethanopterin(3-)  (intracellular)
   Genes: Mnod_6007 or MetaCyc_GCZK_3430_MONOMER

32. S-(hydroxymethyl)glutathione synthase, EC 4.4.1.22
   formaldehyde + glutathione ⇌ S-(hydroxymethyl)glutathione(1-)  (intracellular)

33. acetyl-CoA:phosphate acetyltransferase, EC 2.3.1.8
   CoA + acetyl phosphate(2-) ⇌ acetyl-CoA(4-) + phosphate  (intracellular)
   Genes: Mnod_0409 or Mnod_6908 or MetaCyc_GCZK_6987_MONOMER

34. Acetate:CoA ligase (AMP-forming), EC 6.2.1.1
   diphosphate(3-) + AMP + acetyl-CoA(4-) ⇌ CoA + acetate + ATP  (intracellular)
   Genes: Mnod_1158 or Mnod_3983 or Mnod_4783 or Mnod_5208 or MetaCyc_GCZK_4829_MONOMER or MetaCyc_GCZK_5262_MONOMER

35. ATP:acetate phosphotransferase, EC 2.7.2.1, 2.7.2.15
   acetyl phosphate(2-) + ADP ⇌ acetate + ATP  (intracellular)
   Genes: Mnod_0408 or Mnod_6909 or MetaCyc_GCZK_416_MONOMER or MetaCyc_GCZK_6988_MONOMER

36. R08059, EC 1.5.1.-
   NADPH + 5,10-(methanylylidene)tetrahydromethanopterin(2-) ⇌ NADP(+) + 5,10-methylenetetrahydromethanopterin(3-)  (intracellular)
   Genes: Mnod_6002 or MetaCyc_GCZK_6068_MONOMER

37. 5,10-Methylenetetrahydromethanopterin:coenzyme-F420 oxidoreductase, EC 1.12.98.2, 1.5.99.9
   H(+) + reduced coenzyme F420 + 5,10-(methanylylidene)tetrahydromethanopterin(2-) ⇌ 2 H(+) + coenzyme gamma-F420-2(4-) + 5,10-methylenetetrahydromethanopterin(3-)  (intracellular)
   Genes: Mnod_6002

38. hydrogen:N5,N10-methenyltetraydromethanopterin oxidoreductase, EC 1.12.98.2, 1.5.99.9
   H(+) + 5,10-methylenetetrahydromethanopterin(3-) ⇌ 5,10-(methanylylidene)tetrahydromethanopterin(2-) + H2  (intracellular)
   Genes: MetaCyc_GCZK_6068_MONOMER